One subsystem of AGORA2 Salmonella bongori NCTC 12419, a genome-scale metabolic model of Salmonella bongori NCTC 12419, version 2.01: 12 reactions and 13 genes.

- D-ribulose 5-phosphate(2-) -> 3,4-dihydroxy-2-butanone 4-phosphate + Formate + proton in the cytosol. 3,4-Dihydroxy-2-butanone-4-phosphate synthase (EC 4.1.99.12), encoded by ribA and ribB.
- 4-(1-D-Ribitylamino)-5-aminouracil + 3,4-dihydroxy-2-butanone 4-phosphate -> 6,7-Dimethyl-8-(1-D-ribityl)lumazine + 2 Water + hydrogenphosphate in the cytosol. riboflavin synthase (EC 2.5.1.9), encoded by ribH.
- 2 6,7-Dimethyl-8-(1-D-ribityl)lumazine -> 4-(1-D-Ribitylamino)-5-aminouracil + Riboflavin in the cytosol. riboflavin synthase (EC 2.5.1.9), encoded by SBG_RS06495.
- ATP + Riboflavin -> ADP + FMN + proton in the cytosol. Riboflavin Kinase (EC 2.7.1.26), encoded by ribF and ribF.
- ATP + FMN + proton -> Flavin adenine dinucleotide oxidized + Diphosphate in the cytosol. FMN Adenylyltransferase (EC 2.7.7.2), encoded by ribF and ribF.
- 4 Fe2+ + 4 proton + O2 -> 4 Fe3+ + 2 Water in the cytosol. Ferroxidase (EC 1.16.3.1), encoded by dps.
- GTP + 3 Water -> 2,5-Diamino-6-hydroxy-4-(5-phosphoribosylamino)-pyrimidine + Formate + 2 proton + Diphosphate in the cytosol. GTP cyclohydrolase II (EC 3.5.4.25), encoded by ribA.
- 2,5-Diamino-6-hydroxy-4-(5-phosphoribosylamino)-pyrimidine + Water + proton -> 5-Amino-6-(5-phosphoribosylamino)uracil + Ammonium in the cytosol. diaminohydroxyphosphoribosylaminopyrimidine deaminase (EC 3.5.4.26), encoded by ribD and ribD.
- 5-Amino-6-(5-phosphoribosylamino)uracil + proton + Nicotinamide adenine dinucleotide phosphate - reduced -> 5-Amino-6-(5-phosphoribitylamino)uracil + Nicotinamide adenine dinucleotide phosphate in the cytosol. 5-amino-6-(5-phosphoribosylamino)uracil reductase (EC 1.1.1.193), encoded by ribD.
- 5-Amino-6-(5-phosphoribitylamino)uracil + Water -> 4-(1-D-Ribitylamino)-5-aminouracil + hydrogenphosphate in the cytosol. pyrimidine phosphatase (EC 3.1.3.-), no gene assigned.
- ATP + GTP -> AMP + Guanosine 3-diphosphate 5-triphosphate + proton in the cytosol. GTP diphosphokinase (EC 2.7.6.5), encoded by relA or spoT.
- Water + NMN -> hydrogenphosphate + N-Ribosylnicotinamide in the cytosol. 5-Nucleotidase (dTMP) (EC 3.1.3.35, 3.1.3.5, 3.1.3.89), encoded by (SBG_RS18800 or ushA or SBG_RS00170) or aphA.

Genes: ribD, ribA, ribB, dps, ribF, relA, spoT, SBG_RS18800, ushA, SBG_RS00170, aphA, ribH, SBG_RS06495

Subsystem: Vitamin B2 metabolism